Vitamin B6 metabolism in Streptococcus pyogenes serotype M6 (strain ATCC BAA-946 / MGAS10394)
Subsystem of Path2Models BMID000000141101, a genome-scale metabolic model of Streptococcus pyogenes serotype M6 (strain ATCC BAA-946 / MGAS10394). It holds 8 reactions and 3 genes.
The model assigns no subsystems; reactions are grouped by the KEGG pathway of their KEGG reaction, so a group may be only a fragment of its pathway. Arrows are two-way because the pipeline did not curate directions.

1. ATP:pyridoxal 5'-phosphotransferase (MNXR4534_i), EC 2.7.1.35
   H(+) + pyridoxamine 5'-phosphate(1-) + ADP ⇌ ATP + pyridoxaminium(1+)  (intracellular)
   Genes: M6_Spy0912 or M6_Spy1624 or MetaCyc_GHNO_972_MONOMER
   KEGG R02493

2. pyridoxamine-5'-phosphate phosphohydrolase (MNXR3064_i), EC 3.1.3.74
   H2O + pyridoxamine 5'-phosphate(1-) ⇌ pyridoxaminium(1+) + phosphate  (intracellular)
   Genes: M6_Spy0912 or M6_Spy1624
   KEGG R02494

3. ATP:pyridoxine 5'-phosphotransferase (MNXR4539_i), EC 2.7.1.-, 2.7.1.35
   H(+) + pyridoxine 5'-phosphate(2-) + ADP ⇌ ATP + pyridoxine  (intracellular)
   Genes: M6_Spy0912 or M6_Spy1624
   KEGG R01909

4. pyridoxine-5'-phosphate phosphohydrolase (MNXR4141_i), EC 3.1.3.74
   H2O + pyridoxine 5'-phosphate(2-) ⇌ pyridoxine + phosphate  (intracellular)
   Genes: M6_Spy0912 or M6_Spy1624
   KEGG R01911

5. Pyridoxamine-5'-phosphate:oxygen oxidoreductase (deaminating) (MNXR4532_i), EC 1.4.3.5
   H2O + pyridoxamine 5'-phosphate(1-) + dioxygen ⇌ NH4(+) + pyridoxal 5'-phosphate + hydrogen peroxide  (intracellular)
   KEGG R00277

6. ATP:pyridoxal 5'-phosphotransferase (MNXR4538_i), EC 2.7.1.35
   H(+) + pyridoxal 5'-phosphate + ADP ⇌ ATP + pyridoxal  (intracellular)
   Genes: M6_Spy0912 or M6_Spy1624 or MetaCyc_GHNO_972_MONOMER
   KEGG R00174

7. pyridoxal-5'-phosphate phosphohydrolase (MNXR4543_i), EC 3.1.3.74
   pyridoxal + phosphate ⇌ pyridoxal 5'-phosphate + H2O  (intracellular)
   Genes: M6_Spy0912 or M6_Spy1624
   KEGG R00173

8. Pyridoxine 5-phosphate:oxygen oxidoreductase (MNXR4138_i), EC 1.4.3.5
   dioxygen + pyridoxine 5'-phosphate(2-) ⇌ pyridoxal 5'-phosphate + hydrogen peroxide  (intracellular)
   KEGG R00278

Genes: M6_Spy0912, M6_Spy1624, MetaCyc_GHNO_972_MONOMER